Pathway: RNA degradation - Geobacter sulfurreducens KN400
KEGG pathway gsk03018
Organism: Geobacter sulfurreducens KN400 (Prokaryotes > Bacteria > Thermodesulfobacteriota > Geobacter)
Derived from the reference map by orthology, which does not show that the pathway is active here.
Class: Genetic Information Processing > Folding, sorting and degradation

[Genes]
  rhlB (KN400_0511): ATP-dependent RNA helicase RhlB [K03732; EC 5.6.2.7]
  eno (KN400_2234): enolase [K01689; EC 4.2.1.11]
  pnp (KN400_1615): polyribonucleotide nucleotidyltransferase [K00962; EC 2.7.7.8]
  rhlE-2 (KN400_0899): ATP-dependent RNA helicase RhlE [K11927; EC 5.6.2.7]
  rnr (KN400_1512): exoribonuclease R [K12573; EC 3.1.13.1]
  recQ (KN400_0881): ATP-dependent DNA helicase RecQ [K03654; EC 5.6.2.4]
  rho (KN400_3047): transcription termination factor Rho [K03628]
  rny (KN400_1112): endoribonuclease Y [K18682; EC 3.1.-.-]
  KN400_3052: metal-dependent hydrolase, beta-lactamase superfamily [K12574; EC 3.1.-.-]
  pfk-2 (KN400_2090): 6-phosphofructokinase, ATP-dependent [K00850; EC 2.7.1.11]
  dnaK (KN400_0034): chaperone protein DnaK [K04043]
  groEL (KN400_3284): chaperonin GroEL [K04077; EC 5.6.1.7]
  hfq (KN400_2021): RNA-binding protein Hfq [K03666]
  ppk-1 (KN400_3268): polyphosphate kinase [K00937; EC 2.7.4.1]
  pcnB (KN400_3180): nucleic acid-independent polyadenylating polymerase [K00970; EC 2.7.7.19]
  ccaC (KN400_2130): cytidine-specific tRNA nucleotidyltransferase
